One subsystem of AGORA2 Pediococcus acidilactici MA18 5M, a genome-scale metabolic model of Pediococcus acidilactici MA18 5M, version 2.01: 26 reactions and 27 genes.
Reactions are grouped by the subsystem they have in other AGORA2 strains.

1. 5-Formyltetrahydrofolate:L-glutamate N-formiminotransferase
   5-formyltetrahydrofolate(2-) + L-glutamate <=> H+ + N-Formyl-L-glutamate + 5,6,7,8-Tetrahydrofolate  (cytoplasm)
   Genes: KIW_RS03895 or WP_002831476.1

2. Dihydrofolate Reductase, EC 1.5.1.3
   7,8-Dihydrofolate + H+ + NADPH <=> NADP+ + 5,6,7,8-Tetrahydrofolate  (cytoplasm)
   Genes: 1080365.4.1060_12.peg
   Rhea 15012; KEGG R00939; MetaNetX MNXR97401

3. TetrahydrofolateL-glutamate gamma-ligase (ADP-forming), EC 6.3.2.17
   ATP + L-glutamate + 5,6,7,8-Tetrahydrofolate => ADP + H+ + phosphate + Tetrahydrofolyl-[Glu](2)  (cytoplasm)
   Genes: 1080365.4.1294_11_19.peg or 1080365.4.910_11_19.peg
   MetaNetX MNXR82872

4. Formate-Tetrahydrofolate Ligase, EC 6.3.2.17
   ATP + Formate + 5,6,7,8-Tetrahydrofolate => 10-Formyltetrahydrofolate + ADP + phosphate  (cytoplasm)
   Genes: KIW_RS04435 or WP_002831626.1
   MetaNetX MNXR2319

5. Folylpolyglutamate Synthetase (10Fthf), EC 6.3.2.17
   10-Formyltetrahydrofolate + ATP + 4 L-glutamate => 10-formyltetrahydrofolate-[Glu](5) + ADP + 3 H2O + H+ + phosphate  (cytoplasm)
   Genes: (KIW_RS06535 or KIW_RS04575) and (KIW_RS06535 or KIW_RS04575)
   MetaNetX MNXR81305

6. Methenyltetrahydrofolate Cyclohydrolase, EC 3.5.4.9
   H2O + 5,10-Methenyltetrahydrofolate <=> 10-Formyltetrahydrofolate + H+  (cytoplasm)
   Genes: KIW_RS04435 or WP_002831626.1 or (KIW_RS03830 and KIW_RS03830)
   Rhea 23703; KEGG R01655; MetaNetX MNXR101748

7. Glutamate formiminotransferase (EC 2.1.2.5) @ Glutamate formyltransferase
   5-Formiminotetrahydrofolate + L-glutamate <=> N-Formimidoyl-L-glutamate + H+ + 5,6,7,8-Tetrahydrofolate  (cytoplasm)
   Genes: KIW_RS03895 or WP_002831476.1
   MetaNetX MNXR32839

8. Glycine Cleavage System, EC 2.1.2.10
   Glycine + NAD+ + 5,6,7,8-Tetrahydrofolate => CO2 + 5,10-Methylenetetrahydrofolate + NADH + Ammonium  (cytoplasm)
   Genes: WP_002831735.1 or KIW_RS04870
   MetaNetX MNXR83036

9. methylenetetrahydrofolate reductase NADPH2, EC 1.5.1.20
   5-Methyltetrahydrofolate + NADP+ <=> 2 H+ + 5,10-Methylenetetrahydrofolate + NADPH  (cytoplasm)
   MetaNetX MNXR3645

10. Methylenetetrahydrofolate Dehydrogenase (NADP), EC 1.5.1.5
   5,10-Methylenetetrahydrofolate + NADP+ <=> 5,10-Methenyltetrahydrofolate + NADPH  (cytoplasm)
   Genes: KIW_RS03830 and KIW_RS03830
   Rhea 22815; KEGG R01220; MetaNetX MNXR101749

11. aminomethyltransferase
   5-formyltetrahydrofolate(2-) + H+ <=> H2O + 5,10-Methenyltetrahydrofolate  (cytoplasm)
   Genes: WP_002831735.1 or KIW_RS04870
   MetaNetX MNXR2272

12. rxn03005
   N2-Formyl-N1-(5-phospho-D-ribosyl)glycinamide + 2 H+ + 5,6,7,8-Tetrahydrofolate <=> N1-(5-Phospho-D-ribosyl)glycinamide + H2O + 5,10-Methenyltetrahydrofolate  (cytoplasm)
   Genes: WP_002831735.1 or KIW_RS04870

13. alkaline phosphatase (Dihydroneopterin), EC 3.1.3.1
   7,8-dihydroneopterin 3-triphosphate(4-) + 3 H2O => Dihydroneopterin + 2 H+ + 3 phosphate  (cytoplasm)
   Genes: WP_002830034.1 or WP_002830041.1 or WP_002829504.1
   MetaNetX MNXR603

14. dihydroneopterin aldolase, EC 4.1.2.25
   Dihydroneopterin => 2-Amino-4-hydroxy-6-hydroxymethyl-7,8-dihydropteridine + glycolaldehyde  (cytoplasm)
   Genes: 1080365.4.913_7.peg
   MetaNetX MNXR1567

15. dihydropteroate synthase, EC 2.5.1.15
   2-Amino-4-hydroxy-6-hydroxymethyl-7,8-dihydropteridine + 4-Aminobenzoate => Dihydropteroate + H2O  (cytoplasm)
   Genes: WP_002831656.1 or KIW_RS04565
   MetaNetX MNXR1587

16. dihydrofolate synthase, EC 6.3.2.12
   ATP + Dihydropteroate + L-glutamate => ADP + 7,8-Dihydrofolate + H+ + phosphate  (cytoplasm)
   Genes: 1080365.4.1294_11_19.peg or 1080365.4.910_11_19.peg
   MetaNetX MNXR32670

17. dihydrofolate reductase, EC 1.5.1.3
   7,8-Dihydrofolate + NADP+ <=> Folate + NADPH  (cytoplasm)
   Genes: KIW_RS05325 or WP_002831861.1
   MetaNetX MNXR2269

18. 2-amino-4-hydroxy-6-hydroxymethyldihydropteridine diphosphokinase, EC 2.7.6.3
   2-Amino-4-hydroxy-6-hydroxymethyl-7,8-dihydropteridine + ATP => 2-Amino-4-hydroxy-6-hydroxymethyl-7,8-dihydropteridine diphosphate + AMP + H+  (cytoplasm)
   Genes: 1080365.4.912.peg
   MetaNetX MNXR55638

19. dihydropteroate synthase, EC 2.5.1.15
   2-Amino-4-hydroxy-6-hydroxymethyl-7,8-dihydropteridine diphosphate + 4-Aminobenzoate => Dihydropteroate + Diphosphate  (cytoplasm)
   Genes: 1080365.4.908.peg
   MetaNetX MNXR69004

20. Dihydroneopterin triphosphate pyrophosphatase, EC 3.6.1.-
   7,8-dihydroneopterin 3-triphosphate(4-) + H2O => Dihydroneopterin monophosphate + H+ + Diphosphate  (cytoplasm)
   MetaNetX MNXR1717

21. Dihydroneopterin monophosphate dephosphorylase, EC 3.6.1.-
   Dihydroneopterin monophosphate + H2O => Dihydroneopterin + phosphate  (cytoplasm)
   MetaNetX MNXR1716

22. 5-Formethyltetrahydrofolate Cyclo-Ligase, EC 6.3.3.2
   5-formyltetrahydrofolate(2-) + ATP => ADP + 5,10-Methenyltetrahydrofolate + phosphate  (cytoplasm)
   Genes: KIW_RS03715 or WP_002831425.1
   Rhea 10491; KEGG R02301; MetaNetX MNXR99668

23. GTP 7, 8-8, 9-Dihydrolase, EC 3.5.4.16
   GTP + H2O => Formamidopyrimidine nucleoside triphosphate  (cytoplasm)
   Genes: KIW_RS04580 or WP_002831079.1 or KIW_RS01835
   MetaNetX MNXR2834

24. Formamidopyrimidine Nucleoside Triphosphate 7, 8-8, 9-Dihydrolase, EC 3.5.4.16
   Formamidopyrimidine nucleoside triphosphate + H2O => 2,5-Diaminopyrimidine nucleoside triphosphate + Formate + H+  (cytoplasm)
   Genes: KIW_RS04580 or WP_002831079.1 or KIW_RS01835
   MetaNetX MNXR85297

25. GTP 7, 8-8, 9-Dihydrolase, EC 3.5.4.16
   2,5-Diaminopyrimidine nucleoside triphosphate => 2,5-Diamino-6-(5-triphosphoryl-3,4-trihydroxy-2-oxopentyl)- amino-4-oxopyrimidine  (cytoplasm)
   Genes: KIW_RS04580 or KIW_RS01835 or WP_002831079.1
   MetaNetX MNXR74388

26. 2-Amino-4-Hydroxy-6- (Erythro-1, 2, 3-Trihydroxypropyl) Dihydropteridine Triphosphate 7, 8-8, 9-Dihydrolase, EC 3.5.4.16
   7,8-dihydroneopterin 3-triphosphate(4-) + H2O => 2,5-Diamino-6-(5-triphosphoryl-3,4-trihydroxy-2-oxopentyl)- amino-4-oxopyrimidine  (cytoplasm)
   Genes: KIW_RS04580 or WP_002831079.1 or KIW_RS01835
   MetaNetX MNXR74304

Genes: KIW_RS03895, WP_002831476.1, WP_002830034.1, WP_002830041.1, WP_002829504.1, KIW_RS05325, WP_002831861.1, 1080365.4.1060_12.peg, 1080365.4.1294_11_19.peg, 1080365.4.910_11_19.peg, 1080365.4.913_7.peg, WP_002831656.1, KIW_RS04565, 1080365.4.908.peg, WP_002831735.1, KIW_RS04870, KIW_RS06535, KIW_RS04575, KIW_RS03715, WP_002831425.1, KIW_RS04435, WP_002831626.1, 1080365.4.912.peg, KIW_RS03830, KIW_RS04580, WP_002831079.1, KIW_RS01835

Subsystem: Folate metabolism